A KEGG organism pathway
Organism: Burkholderia pseudomallei K96243 (Prokaryotes > Bacteria > Betaproteobacteria > Burkholderia)
Genes are placed on KEGG's reference pathway by orthology. The organism may not use every step.

Reaction sequence 1
Step 1: D-Fructose 6-phosphate => D-Glucosamine 6-phosphate. L-Glutamine + D-Fructose 6-phosphate <=> L-Glutamate + D-Glucosamine 6-phosphate (R00768, EC 2.6.1.16). Catalysed by glutamine---fructose-6-phosphate transaminase (isomerizing): glmS1 (BPSL0312), BPSL0497, glmS2 (BPSL1312), glmS3 (BPSS2009).
Step 2: D-Glucosamine 6-phosphate <=> alpha-D-Glucosamine 1-phosphate. alpha-D-Glucosamine 1-phosphate <=> D-Glucosamine 6-phosphate (R02060, EC 5.4.2.10). Catalysed by phosphoglucosamine mutase: BPSL1358.
Step 3: alpha-D-Glucosamine 1-phosphate => N-Acetyl-alpha-D-glucosamine 1-phosphate. Acetyl-CoA + alpha-D-Glucosamine 1-phosphate <=> CoA + N-Acetyl-alpha-D-glucosamine 1-phosphate (R05332, EC 2.3.1.157). Catalysed by bifunctional UDP-N-acetylglucosamine pyrophosphorylase / glucosamine-1-phosphate N-acetyltransferase: glmU (BPSL0313).
Step 4: N-Acetyl-alpha-D-glucosamine 1-phosphate => UDP-N-acetyl-alpha-D-glucosamine. UTP + N-Acetyl-alpha-D-glucosamine 1-phosphate <=> Diphosphate + UDP-N-acetyl-alpha-D-glucosamine (R00416, EC 2.7.7.23). Catalysed by bifunctional UDP-N-acetylglucosamine pyrophosphorylase / glucosamine-1-phosphate N-acetyltransferase: glmU.
Step 5: UDP-N-acetyl-alpha-D-glucosamine => UDP-N-acetyl-3-(1-carboxyvinyl)-D-glucosamine. Phosphoenolpyruvate + UDP-N-acetyl-alpha-D-glucosamine <=> UDP-N-acetyl-3-(1-carboxyvinyl)-D-glucosamine + Orthophosphate (R00660, EC 2.5.1.7). Catalysed by UDP-N-acetylglucosamine 1-carboxyvinyltransferase: murA (BPSL3141), BPSS0984.
Step 6: UDP-N-acetyl-3-(1-carboxyvinyl)-D-glucosamine => UDP-N-acetylmuramate. UDP-N-acetylmuramate + NAD+ <=> UDP-N-acetyl-3-(1-carboxyvinyl)-D-glucosamine + NADH + H+ (R03191, EC 1.3.1.98). Catalysed by UDP-N-acetylmuramate dehydrogenase: murB (BPSL0868). Alternatively: UDP-N-acetylmuramate + NADP+ <=> UDP-N-acetyl-3-(1-carboxyvinyl)-D-glucosamine + NADPH + H+ (R03192, EC 1.3.1.98). Catalysed by UDP-N-acetylmuramate dehydrogenase: murB.

Reaction sequence 2
Step 1: 1,6-Anhydro-N-acetyl-beta-muramate => N-Acetylmuramic acid 6-phosphate. ATP + 1,6-Anhydro-N-acetyl-beta-muramate + H2O <=> ADP + N-Acetylmuramic acid 6-phosphate (R12755, EC 2.7.1.170). Catalysed by anhydro-N-acetylmuramic acid kinase: BPSL2905.
Step 2: N-Acetylmuramic acid 6-phosphate => N-Acetylmuramate. N-Acetylmuramic acid 6-phosphate + H2O <=> N-Acetylmuramate + Orthophosphate (R11785, EC 3.1.3.105). Catalysed by N-acetyl-D-muramate 6-phosphate phosphatase: BPSL2524.
Step 3: N-Acetylmuramate => N-Acetylmuramic acid alpha-1-phosphate. N-Acetylmuramate + ATP <=> N-Acetylmuramic acid alpha-1-phosphate + ADP (R11024, EC 2.7.1.221). Catalysed by N-acetylmuramate 1-kinase: BPSL0657.
Step 4: N-Acetylmuramic acid alpha-1-phosphate => UDP-N-acetylmuramate. N-Acetylmuramic acid alpha-1-phosphate + UTP <=> UDP-N-acetylmuramate + Diphosphate (R11025, EC 2.7.7.99). Catalysed by N-acetyl-alpha-D-muramate 1-phosphate uridylyltransferase: BPSL0656.

Reaction sequence 3
Step 1: alpha-D-Glucose => alpha-D-Glucose 6-phosphate. ATP + alpha-D-Glucose <=> ADP + alpha-D-Glucose 6-phosphate (R01786, EC 2.7.1.2). Catalysed by glucokinase: glk (BPSL2614).
Step 2: alpha-D-Glucose 6-phosphate <=> D-Glucose 1-phosphate. D-Glucose 1-phosphate <=> alpha-D-Glucose 6-phosphate (R00959, EC 5.4.2.2). Catalysed by phosphomannomutase / phosphoglucomutase: pgm (BPSL2666).
Step 3: D-Glucose 1-phosphate <=> UDP-glucose. UTP + D-Glucose 1-phosphate <=> Diphosphate + UDP-glucose (R00289, EC 2.7.7.9). Catalysed by UTP--glucose-1-phosphate uridylyltransferase: galU (BPSL1981), BPSL2769, gtaB (BPSS1682).

Reaction sequence 4
Step 1: D-Fructose 6-phosphate <=> D-Mannose 6-phosphate. D-Mannose 6-phosphate <=> D-Fructose 6-phosphate (R00772, EC 5.3.1.8). Catalysed by mannose-1-phosphate guanylyltransferase / mannose-6-phosphate isomerase: manC (BPSL0605), manC (BPSL2810), BPSS1835.
Step 2: D-Mannose 6-phosphate <=> D-Mannose 1-phosphate (R01818, EC 5.4.2.8). Catalysed by phosphomannomutase / phosphoglucomutase: pgm.
Step 3: D-Mannose 1-phosphate <=> GDP-mannose. GTP + D-Mannose 1-phosphate <=> Diphosphate + GDP-mannose (R00885, EC 2.7.7.13). Catalysed by mannose-1-phosphate guanylyltransferase / mannose-6-phosphate isomerase: manC, BPSS1835.
Step 4: GDP-mannose => GDP-4-dehydro-6-deoxy-D-mannose. GDP-mannose <=> GDP-4-dehydro-6-deoxy-D-mannose + H2O (R00888, EC 4.2.1.47). Catalysed by GDPmannose 4,6-dehydratase: wcbK (BPSL2797), gca (BPSS1688).
Step 5: GDP-4-dehydro-6-deoxy-D-mannose => GDP-4-amino-4,6-dideoxy-alpha-D-mannose. GDP-4-amino-4,6-dideoxy-alpha-D-mannose + 2-Oxoglutarate <=> GDP-4-dehydro-6-deoxy-D-mannose + L-Glutamate (R10460, EC 2.6.1.102). Catalysed by perosamine synthetase: BPSS0422.

Reaction sequence 5 (genes listed for only part of it)
Step 1: UDP-glucose => UDP-glucuronate. UDP-glucose + H2O + 2 NAD+ <=> UDP-glucuronate + 2 NADH + 2 H+ (R00286, EC 1.1.1.22). Catalysed by UDPglucose 6-dehydrogenase: udg (BPSL2511), udg2 (BPSS1833).
Step 2: UDP-glucuronate => UDP-D-xylose. UDP-glucuronate <=> UDP-D-xylose + CO2 (R01384, EC 4.1.1.35). Catalysed by UDP-glucuronate decarboxylase: BPSS2245.
Step 3: UDP-D-xylose <=> UDP-L-arabinose. Reaction R01473. No gene is listed for this step.

Further reactions
UDP-glucose <=> UDP-alpha-D-galactose (R00291, EC 5.1.3.2). Catalysed by UDP-glucose 4-epimerase: BPSL2670.
UDP-N-acetyl-alpha-D-glucosamine <=> UDP-N-acetyl-D-mannosamine (R00420, EC 5.1.3.14). Catalysed by UDP-N-acetylglucosamine 2-epimerase (non-hydrolysing): wecB (BPSS2016).
Chitin => N-Acetyl-D-glucosamine. Chitin + H2O <=> N-Acetyl-D-glucosamine + Chitin (R01206, EC 3.2.1.14). Catalysed by chitinase: BPSL1763.
N-Acetyl-D-glucosamine 6-phosphate => D-Glucosamine 6-phosphate. N-Acetyl-D-glucosamine 6-phosphate + H2O <=> D-Glucosamine 6-phosphate + Acetate (R02059, EC 3.5.1.25). Catalysed by N-acetylglucosamine-6-phosphate deacetylase: BPSL0496.
N-Acetyl-D-glucosamine => N-Acetyl-D-glucosamine 6-phosphate. Protein N(pi)-phospho-L-histidine + N-Acetyl-D-glucosamine <=> Protein histidine + N-Acetyl-D-glucosamine 6-phosphate (R05199, EC 2.7.1.193). Catalysed by N-acetylglucosamine PTS system EIICBA or EIICB component: BPSL0499.
N-Acetyl-D-glucosamine => N-Acetyl-alpha-D-glucosamine 1-phosphate. N-Acetyl-D-glucosamine + ATP <=> N-Acetyl-alpha-D-glucosamine 1-phosphate + ADP (R08968, EC 2.7.1.162, 2.7.1.-). Catalysed by N-acetylmuramate 1-kinase: BPSL0657.
D-Glucosamine => D-Glucosamine 6-phosphate. ATP + D-Glucosamine <=> ADP + D-Glucosamine 6-phosphate (R01961, EC 2.7.1.8). Catalysed by glucosamine kinase: BPSL3316.
Chitin => Chitobiose. Chitin + H2O <=> Chitobiose + Chitin (R02334, EC 3.2.1.14). Catalysed by chitinase: BPSL1763.
Chitobiose => N-Acetyl-D-glucosamine. Chitobiose + H2O <=> 2 N-Acetyl-D-glucosamine (R00022, EC 3.2.1.52). Catalysed by beta-N-acetylhexosaminidase: BPSL2015, BPSL2424; hexosaminidase: BPSL0500.
alpha-D-Glucose 6-phosphate <=> beta-D-Fructose 6-phosphate (R02740, EC 5.3.1.9). Catalysed by glucose-6-phosphate isomerase: pgi (BPSL1413).
alpha-D-Glucose 6-phosphate <=> D-Fructose 6-phosphate (R13199, EC 5.3.1.9). Catalysed by glucose-6-phosphate isomerase: pgi.
D-Glucose 1-phosphate <=> CDP-glucose. CTP + D-Glucose 1-phosphate <=> Diphosphate + CDP-glucose (R00956, EC 2.7.7.33). Catalysed by glucose-1-phosphate cytidylyltransferase: rfbF (BPSS0419).
D-Glucose 1-phosphate => dTDP-glucose. dTTP + D-Glucose 1-phosphate <=> Diphosphate + dTDP-glucose (R02328, EC 2.7.7.24). Catalysed by glucose-1-phosphate thymidylyltransferase: rmlA (BPSL2685).
D-Mannose => D-Mannose 6-phosphate. Protein N(pi)-phospho-L-histidine + D-Mannose <=> Protein histidine + D-Mannose 6-phosphate (R02630, EC 2.7.1.191). Catalysed by mannose PTS system EIIA component: BPSL0438.
D-Fructose => D-Fructose 6-phosphate. ATP + D-Fructose <=> ADP + D-Fructose 6-phosphate (R00760, EC 2.7.1.4). Catalysed by fructokinase: BPSL0320, scrK (BPSL0827).

Compounds on the reference map, across all species
UDP-glucose; D-Glucose; UDP-N-acetyl-alpha-D-glucosamine; UDP-alpha-D-galactose; D-Fructose 6-phosphate; D-Fructose; GDP-mannose; D-Glucose 1-phosphate; N-Acetyl-D-glucosamine; D-Mannose; UDP-glucuronate; D-Xylose; UDP-D-xylose; D-Glucuronate; UDP-N-acetyl-D-galactosamine; D-Arabinose; L-Arabinose; alpha-D-Glucose; D-Mannose 6-phosphate; GDP-L-fucose; D-Glucosamine; D-Galacturonate; D-Glucosamine 6-phosphate; N-Acetyl-D-glucosamine 6-phosphate; GDP-glucose; alpha-D-Galactose 1-phosphate; Chitin; ADP-glucose; CDP-glucose; UDP-D-galacturonate; D-Mannose 1-phosphate; N-Acetyl-D-mannosamine; alpha-D-Glucose 6-phosphate; Pectin; Chitosan; dTDP-glucose; UDP-L-arabinose; GDP-D-mannuronate; alpha-D-Galactose; L-Fucose; UDP-N-acetylmuramate; N-Acetyl-D-galactosamine; UDP-N-acetyl-D-mannosamine; UDP-apiose; Chitobiose; D-Galactosamine; GDP-L-galactose; 1,4-beta-D-Xylan; Arabinan; N-Acetylmuramate; L-Fucose 1-phosphate; UDP-alpha-D-galactofuranose; alpha-D-Xylose 1-phosphate; beta-L-Arabinose 1-phosphate; 1-Phospho-alpha-D-galacturonate; N-Acetyl-D-mannosamine 6-phosphate; N-Acetyl-alpha-D-glucosamine 1-phosphate; UDP-N-acetyl-3-(1-carboxyvinyl)-D-glucosamine; D-Glucuronate 1-phosphate; D-Glucosaminide; alpha-D-Glucosamine 1-phosphate; N-Acetyl-D-galactosamine 6-phosphate; D-Galactosamine 6-phosphate; UDP-6-sulfoquinovose; GDP-L-gulose; alpha-D-Arabinopyranose 1-phosphate; N-Acetylmuramic acid 6-phosphate; GDP-D-arabinopyranose; N-Acetyl-alpha-D-galactosamine 1-phosphate; UDP-L-arabinofuranose; 1,6-Anhydro-N-acetyl-beta-muramate; N-Acetylmuramic acid alpha-1-phosphate; alpha-D-Galactosamine 1-phosphate

The pathway described above: Amino sugar and nucleotide sugar metabolism - Burkholderia pseudomallei K96243
KEGG pathway bps00520
Class: Metabolism > Glycan biosynthesis and metabolism

Modules complete in this genome
UDP-Glc biosynthesis, Glc => UDP-Glc (M00549)
UDP-GlcNAc biosynthesis, prokaryotes, Fru-6P => UDP-GlcNAc (M00909)
UDP-MurNAc biosynthesis, Fru-6P => UDP-MurNAc (M00995)
GDP-D-Rha4N biosynthesis, Fru-6P => GDP-D-Rha4N (M01006)
UDP-MurNAc biosynthesis, anhMurNAc => UDP-MurNAc (M00996)
GDP-Man biosynthesis, Fru-6P => GDP-Man (M01000)

Related pathways
Glycolysis / Gluconeogenesis; Pentose and glucuronate interconversions; Fructose and mannose metabolism; Galactose metabolism; Ascorbate and aldarate metabolism; Starch and sucrose metabolism; Streptomycin biosynthesis; Polyketide sugar unit biosynthesis; Acarbose and validamycin biosynthesis; Lipopolysaccharide biosynthesis; Biosynthesis of various nucleotide sugars; Peptidoglycan biosynthesis
